Purine catabolism in Bifidobacterium breve ERR2230051
Subsystem of AGORA2 Bifidobacterium breve ERR2230051, a genome-scale metabolic model of Bifidobacterium breve ERR2230051, version 2.01. It holds 4 reactions and 7 genes.

1. 5aizc decarboxylase, EC 4.1.1.21
   5-amino-1-(5-phospho-D-ribosyl)imidazole-4-carboxylate + H+ -> 5-amino-1-(5-phospho-D-ribosyl)imidazole + CO2  (cytosol)
   Genes: (ERR2230051.contigs.RAST.CDS.1031 and ERR2230051.contigs.RAST.CDS.1032) or ERR2230051.contigs.RAST.CDS.1031 or ERR2230051.contigs.RAST.CDS.1032

2. adenosine hydrolase, EC 3.2.2.8
   Adenosine + H2O -> Adenine + D-ribose  (cytosol)
   Genes: ERR2230051.contigs.RAST.CDS.127 or ERR2230051.contigs.RAST.CDS.223

3. 5-Nucleotidase (IMP), EC 3.1.3.5, 3.1.3.99
   H2O + IMP -> Inosine + phosphate  (cytosol)
   Genes: ERR2230051.contigs.RAST.CDS.280

4. xanthine phosphoribosyltransferase, EC 2.4.2.22, 2.4.2.8
   5-Phospho-alpha-D-ribose 1-diphosphate + Xanthine -> Diphosphate + Xanthosine 5-phosphate  (cytosol)
   Genes: ERR2230051.contigs.RAST.CDS.1074 or ERR2230051.contigs.RAST.CDS.492